Exchange/demand reaction in Corynebacterium kroppenstedtii DSM 44385
Subsystem of AGORA 1.03 Corynebacterium kroppenstedtii DSM 44385, a genome-scale metabolic model of Corynebacterium kroppenstedtii DSM 44385. It holds 135 reactions and 98 genes.

1. Demand for ATP, Cytosolic (DM_atp_c_)
   ATP + H2O → ADP + H+ + phosphate  (cytosol)

2. DNA replication (dreplication)
   → DNA replication  (cytosol)
   Genes: unknown gene and g.2752.peg.1313 and g.2752.peg.809 and unknown gene and g.2752.peg.2025 and g.2752.peg.2156 and unknown genes and g.2752.peg.1145 and unknown gene and g.2752.peg.1060 and g.2752.peg.637 and g.2752.peg.1506 and g.2752.peg.1110 and g.2752.peg.155 and g.2752.peg.701 and (g.2752.peg.1891 or g.2752.peg.1635) and unknown gene and g.2752.peg.1709 and g.2752.peg.1761 and (g.2752.peg.1321 or g.2752.peg.848) and g.2752.peg.1468 and unknown gene

3. Protein biosynthesis (pbiosynthesis)
   → Protein biosynthesis  (cytosol)
   Genes: g.2752.peg.1087 and unknown gene and g.2752.peg.143 and g.2752.peg.422 and g.2752.peg.1190 and g.2752.peg.1103 and g.2752.peg.748 and g.2752.peg.794 and g.2752.peg.418 and g.2752.peg.1108 and g.2752.peg.32 and g.2752.peg.1322 and g.2752.peg.702 and g.2752.peg.333 and g.2752.peg.20 and g.2752.peg.1875 and g.2752.peg.393 and g.2752.peg.973 and g.2752.peg.972 and g.2752.peg.70 and g.2752.peg.917 and g.2752.peg.1528 and g.2752.peg.441 and g.2752.peg.776 and g.2752.peg.2137 and unknown gene and g.2752.peg.808 and g.2752.peg.2080 and g.2752.peg.475 and unknown gene and g.2752.peg.26 and g.2752.peg.992 and g.2752.peg.428 and g.2752.peg.588 and g.2752.peg.2150 and g.2752.peg.927 and g.2752.peg.1715 and g.2752.peg.391 and g.2752.peg.497 and g.2752.peg.343 and g.2752.peg.629 and g.2752.peg.1409 and g.2752.peg.19 and g.2752.peg.2051 and g.2752.peg.1204 and g.2752.peg.76 and g.2752.peg.296 and g.2752.peg.739 and g.2752.peg.456 and g.2752.peg.1196 and g.2752.peg.1854 and g.2752.peg.479 and g.2752.peg.672 and g.2752.peg.936 and unknown gene and g.2752.peg.938 and g.2752.peg.368 and g.2752.peg.303 and g.2752.peg.1870 and g.2752.peg.1654 and g.2752.peg.2175 and g.2752.peg.891 and g.2752.peg.176 and g.2752.peg.13 and g.2752.peg.1573 and g.2752.peg.493 and g.2752.peg.518 and g.2752.peg.79 and unknown gene and g.2752.peg.929 and g.2752.peg.1670 and g.2752.peg.535 and g.2752.peg.1429 and g.2752.peg.1487 and g.2752.peg.152 and g.2752.peg.1724 and g.2752.peg.990

4. RNA transcription (rtranscription)
   → RNA transcription  (cytosol)
   Genes: unknown gene and g.2752.peg.408 and unknown gene and g.2752.peg.235 and unknown gene and g.2752.peg.1527 and g.2752.peg.1935 and g.2752.peg.869 and g.2752.peg.93 and g.2752.peg.1630 and unknown gene and g.2752.peg.154 and unknown gene

Boundary reactions, cytosol, leaves the system: 5-Methylthio-D-ribose.

Boundary reactions, cytosol, both ways: 4,5-dihydroxy-2,3-pentanedione; Produced biomass.

Boundary reactions, extracellular space, both ways: 1,2-Diacyl-sn-glycerol (dioctadecanoyl, n-C18:0); meso-2,6-Diaminoheptanedioate; 2-Demethylmenaquinone 8; 2-Hydroxyphenylacetate; 2-Oxobutanoate; 3-methyl-2-oxopentanoate; 4-Aminobutanoate; 4-Aminobenzoate; 4-hydroxybenzoate; acetate; acetaldehyde; N-acetyl-D-glucosamine; L-alanine; L-alanyl-L-aspartate; L-alanyl-L-glutamine; L-alanyl-L-glutamate; L-alanylglycine; L-alanyl-L-histidine; L-alanyl-L-leucine; L-alanyl-L-threonine; AMP; D-Arabinose; Arbutin; L-argininium(1+); Arsenobetaine; L-asparagine; L-aspartate(1-); Biotin; calcium(2+); Cadmium; L-cysteinylglycine; Choline; Citrate; Chloride; carbon dioxide; Co2+; cytosine; Cu2+; L-cysteine; Cytidine; 2-deoxyadenosine; Deoxycytidine; etha; Fe2+; Fe3+; Folate; Formate; D-Fructose; L-Fucose 1-phosphate; D-Glucose 6-phosphate; galactitol; D-Glucosamine; glycolaldehyde; D-glucose; L-glutamine; L-glutamate(1-); Glycine; Glycyl-L-asparagine; Glycyl-L-aspartate; glycine betaine; Glycerol; Glycerol 3-phosphate; Gly-Cys; Glycyl-L-glutamine; Glycyl-L-glutamate; Glycylleucine; Glycyl-L-methionine; Glycylphenylalanine; Glycylproline; Glycyl-L-tyrosine; Reduced glutathione; Guanine; proton; Water; Hydrogen sulfide; L-histidine; Hypoxanthine; potassium; (S)-lactate; L-leucine; L-lysinium(1+); Maltose; D-Mannose; D-Mannose 6-phosphate; D-Methionine; L-methionine; L-methionyl-L-alanine; L-methionine-R-sulfoxide; L-Methionine Sulfoxide; magnesium; Mn2+; D-Mannitol; Menaquinone 8; Sodium; Nicotinate; Ammonium; O2; octadecanoate (n-C18:0); Ornithine; L-phenylalanine; Protoheme; hydrogenphosphate; propionate; Diphosphate; L-proline; Pyridoxamine; Pyridoxal; Pyridoxine; Ubiquinone-8; Salicin; D-glucitol; L-serine; Siroheme; sulfate; Spermidine; Succinate; Sucrose; Thiamin; L-threonine; Thymidine; Trehalose; L-tryptophan; tetradecanoate (n-C14:0); L-tyrosine; uracil; Uridine; L-valine; Zinc.

Genes: g.2752.peg.1313, g.2752.peg.809, g.2752.peg.2025, g.2752.peg.2156, g.2752.peg.1145, g.2752.peg.1060, g.2752.peg.637, g.2752.peg.1506, g.2752.peg.1110, g.2752.peg.155, g.2752.peg.701, g.2752.peg.1891, g.2752.peg.1635, g.2752.peg.1709, g.2752.peg.1761, g.2752.peg.1321, g.2752.peg.848, g.2752.peg.1468, g.2752.peg.1087, g.2752.peg.143, g.2752.peg.422, g.2752.peg.1190, g.2752.peg.1103, g.2752.peg.748, g.2752.peg.794, g.2752.peg.418, g.2752.peg.1108, g.2752.peg.32, g.2752.peg.1322, g.2752.peg.702, g.2752.peg.333, g.2752.peg.20, g.2752.peg.1875, g.2752.peg.393, g.2752.peg.973, g.2752.peg.972, g.2752.peg.70, g.2752.peg.917, g.2752.peg.1528, g.2752.peg.441, g.2752.peg.776, g.2752.peg.2137, g.2752.peg.808, g.2752.peg.2080, g.2752.peg.475, g.2752.peg.26, g.2752.peg.992, g.2752.peg.428, g.2752.peg.588, g.2752.peg.2150, g.2752.peg.927, g.2752.peg.1715, g.2752.peg.391, g.2752.peg.497, g.2752.peg.343, g.2752.peg.629, g.2752.peg.1409, g.2752.peg.19, g.2752.peg.2051, g.2752.peg.1204, g.2752.peg.76, g.2752.peg.296, g.2752.peg.739, g.2752.peg.456, g.2752.peg.1196, g.2752.peg.1854, g.2752.peg.479, g.2752.peg.672, g.2752.peg.936, g.2752.peg.938, g.2752.peg.368, g.2752.peg.303, g.2752.peg.1870, g.2752.peg.1654, g.2752.peg.2175, g.2752.peg.891, g.2752.peg.176, g.2752.peg.13, g.2752.peg.1573, g.2752.peg.493, g.2752.peg.518, g.2752.peg.79, g.2752.peg.929, g.2752.peg.1670, g.2752.peg.535, g.2752.peg.1429, g.2752.peg.1487, g.2752.peg.152, g.2752.peg.1724, g.2752.peg.990, g.2752.peg.408, g.2752.peg.235, g.2752.peg.1527, g.2752.peg.1935, g.2752.peg.869, g.2752.peg.93, g.2752.peg.1630, g.2752.peg.154